Arginine and proline metabolism in an organism or community that the file does not name
Subsystem of SRR9219993.asm1 (Gibbons-Lab/2021_microbiome_course_data), a genome-scale metabolic model of an organism or community that the file does not name. It holds 59 reactions and 62 genes.
The model file names no subsystems; reactions are grouped by the subsystem or pathway that their identifiers have in BiGG, VMH, KEGG or MetaCyc, so a group may be only a fragment of its pathway.

reaction | equation | compartment | EC | gene rule | PMID
Acetylornithine deacetylase | N2-Acetyl-L-ornithine + H2O → Acetate + Ornithine | cytosol | 3.5.1.14, 3.5.1.16 | k141_1997_95 or k141_271_92 | -
Ornithine carbamoyltransferase | Carbamoyl phosphate + Ornithine ⇌ L-Citrulline + H+ + Phosphate | cytosol | 2.1.3.3 | k141_532_118 or k141_532_122 | -
Argininosuccinate synthase | L-Aspartate + ATP + L-Citrulline → AMP + N(omega)-(L-Arginino)succinate + H+ + Diphosphate | cytosol | 6.3.4.5 | k141_1997_98 or k141_2143_99 | -
Argininosuccinate lyase | N(omega)-(L-Arginino)succinate ⇌ L-Arginine + Fumarate | cytosol | 4.3.2.1 | k141_1997_98 or k141_2143_99 | -
Arginine decarboxylase | L-Arginine + H+ → Agmatine + CO2 | cytosol | 4.1.1.19 | k141_2198_4 or k141_2804_2 or k141_621_20 | -
Agmatinase | Agmatine + H2O → Putrescine + Urea | cytosol | 3.5.3.11 | k141_621_22 | -
Putrescine Transaminase | 2-Oxoglutarate + Putrescine → 4-Aminobutanal + L-Glutamate | cytosol | 2.6.1.29, 2.6.1.82 | k141_2143_5 or k141_696_24 | -
Aminobutyraldehyde dehydrogenase | 4-Aminobutanal + H2O + NAD+ → 4-Aminobutanoate + 2 H+ + NADH | cytosol | 1.2.1.-, 1.2.1.19, 1.2.1.3 | k141_271_56 or k141_2916_132 or k141_2949_7 or k141_3201_57 or k141_415_36 | -
4-aminobutyrate transaminase | 4-Aminobutanoate + 2-Oxoglutarate → L-Glutamate + Succinic semialdehyde | cytosol | 2.6.1.19 | k141_271_58 or k141_2916_134 or k141_696_24 | -
N-acetylglutamate synthase | Acetyl-CoA + L-Glutamate → N-Acetyl-L-glutamate + CoA + H+ | cytosol | 2.3.1.1 | k141_3145_50 or k141_415_40 | -
Acetylglutamate kinase | N-Acetyl-L-glutamate + ATP → N-Acetyl-L-glutamyl 5-phosphate + ADP | cytosol | 2.7.2.8 | k141_1997_97 | -
N-acetyl-g-glutamyl-phosphate reductase | N-Acetyl-L-glutamate 5-semialdehyde + NADP+ + Phosphate ⇌ N-Acetyl-L-glutamyl 5-phosphate + H+ + NADPH | cytosol | 1.2.1.38 | k141_1997_96 | -
Acetylornithine transaminase | N2-Acetyl-L-ornithine + 2-Oxoglutarate ⇌ N-Acetyl-L-glutamate 5-semialdehyde + L-Glutamate | cytosol | 2.6.1.11 | k141_135_2 or k141_1835_23 or k141_2143_5 or k141_271_58 or k141_2916_134 or k141_696_24 | -
N-acetylornithine deacetylase | N-Acetyl-L-glutamate 5-semialdehyde + H2O → Acetate + L-Glutamate 5-semialdehyde | cytosol | - | k141_1997_95 | -
Ornithine transaminase | 2-Oxoglutarate + Ornithine ⇌ L-Glutamate 5-semialdehyde + L-Glutamate | cytosol | 2.6.1.13 | k141_1835_23 or k141_2143_5 or k141_2916_134 | -
Glutamate 5-kinase | ATP + L-Glutamate → ADP + L-Glutamate 5-phosphate | cytosol | 2.7.2.11 | k141_2769_1 or k141_922_26 or k141_922_27 | -
Glutamate-5-semialdehyde dehydrogenase | L-Glutamate 5-phosphate + H+ + NADPH → L-Glutamate 5-semialdehyde + NADP+ + Phosphate | cytosol | 1.2.1.41 | k141_922_26 | -
Glutamate 5 semialdehyde dehydrogenase | L-Glutamate 5-phosphate + H+ + NADH → L-Glutamate 5-semialdehyde + NAD+ + Phosphate | cytosol | 1.2.1.41 | k141_922_26 | -
2-keto-4-methylthiobutyrate transamination | 2-keto-4-methylthiobutyrate + L-Glutamate → 2-Oxoglutarate + L-Methionine | cytosol | 2.6.1.5, 2.6.1.57 | k141_1091_30 | -
L erythro 4 Hydroxyglutamate2 oxoglutarate aminotransferase | 2-Oxoglutarate + L erythro 4 Hydroxyglutamate → 4 Hydroxy 2 oxoglutarate + L-Glutamate | cytosol | 2.6.1.23 | k141_1091_30 or k141_1169_1 or k141_1315_44 or k141_152_43 or k141_1850_70 or k141_2916_3 or k141_415_31 | -
Succinylornithine transaminase | 2-Oxoglutarate + N2-Succinyl-L-ornithine → L-Glutamate + N2-Succinyl-L-glutamate 5-semialdehyde | cytosol | 2.6.1.81 | k141_1835_23 or k141_2916_134 | -
Succinylglutamic semialdehyde dehydrogenase | H2O + NAD+ + N2-Succinyl-L-glutamate 5-semialdehyde → 2 H+ + NADH + N2-Succinyl-L-glutamate | cytosol | 1.2.1.71 | k141_2916_132 | -
Succinylglutamate desuccinylase | H2O + N2-Succinyl-L-glutamate → L-Glutamate + Succinate | cytosol | 3.5.1.96 | k141_2916_130 | -
Succinate-semialdehyde dehydrogenase (NAD) | H2O + NAD+ + Succinic semialdehyde → 2 H+ + NADH + Succinate | cytosol | 1.2.1.16, 1.2.1.24 | k141_2030_1 or k141_2143_55 or k141_2903_31 or k141_696_25 | -
Succinate-semialdehyde dehydrogenase (NADP) | H2O + NADP+ + Succinic semialdehyde → 2 H+ + NADPH + Succinate | cytosol | 1.2.1.16, 1.2.1.79 | k141_2030_1 or k141_2903_31 or k141_696_25 or k141_896_58 | -
Spermidine synthase | S-Adenosylmethioninamine + Putrescine → 5-Methylthioadenosine + H+ + Spermidine | cytosol | 2.5.1.16 | k141_1346_237 or k141_2988_1 | -
Methylthioadenosine nucleosidase | 5-Methylthioadenosine + H2O → 5-Methylthio-D-ribose + Adenine | cytosol | 3.2.2.16, 3.2.2.9 | k141_108_25 | -
5-methylthioribose kinase | 5-Methylthio-D-ribose + ATP → 5-Methylthio-5-deoxy-D-ribose 1-phosphate + ADP + H+ | cytosol | 2.7.1.100 | - | -
5-methylthioribose-1-phosphate isomerase | 5-Methylthio-5-deoxy-D-ribose 1-phosphate ⇌ 5-Methylthio-5-deoxy-D-ribulose 1-phosphate | cytosol | 5.3.1.23 | - | -
5-Methylthio-5-deoxy-D-ribulose 1-phosphate dehydratase | 5-Methylthio-5-deoxy-D-ribulose 1-phosphate → 2,3-diketo-5-methylthio-1-phosphopentane + H2O | cytosol | 4.2.1.109 | - | -
Glutathionylspermidine synthetase | ATP + Reduced glutathione + Spermidine → ADP + Glutathionylspermidine + H+ + Phosphate | cytosol | 6.3.1.8, 6.3.1.9 | k141_232_76 | -
Glutathionylspermidine amidase | Glutathionylspermidine + H2O → Reduced glutathione + Spermidine | cytosol | 3.5.1.-, 3.5.1.78 | k141_232_76 | -
Arginine deiminase | L-Arginine + H2O → L-Citrulline + Ammonium | cytosol | 3.5.3.6 | k141_532_120 | -
Ornithine carbamoyltransferase  catabolic | L-Citrulline + H+ + Phosphate → Carbamoyl phosphate + Ornithine | cytosol | - | k141_532_118 | -
Ornithine Decarboxylase | H+ + Ornithine → CO2 + Putrescine | cytosol | 4.1.1.17 | k141_1315_115 or k141_2804_2 or k141_3145_29 or k141_581_11 | -
Ornithine cyclodeaminase | Ornithine ⇌ Ammonium + L-Proline | cytosol | 4.3.1.12 | - | -
Proline dehydrogenase | FAD + L-Proline → 1-Pyrroline-5-carboxylate + FADH2 + H+ | cytosol | 1.5.-.-, 1.5.99.8 | k141_3169_140 | -
1-pyrroline-5-carboxylate dehydrogenase | 1-Pyrroline-5-carboxylate + 2 H2O + NAD+ → L-Glutamate + H+ + NADH | cytosol | 1.2.1.88, 1.5.1.12 | k141_3169_140 | -
Pyrroline-5-carboxylate reductase | 1-Pyrroline-5-carboxylate + 2 H+ + NADPH → NADP+ + L-Proline | cytosol | 1.5.1.2 | k141_68_21 | -
Proline dehydrogenase (q8) | L-Proline + Ubiquinone-8 → 1-Pyrroline-5-carboxylate + H+ + Ubiquinol-8 | cytosol | - | k141_3169_140 | -
Pyrroline-5-carboxylate reductase(nadh) | 1-Pyrroline-5-carboxylate + 2 H+ + NADH → NAD+ + L-Proline | cytosol | 1.5.1.2, 1.5.99.8 | k141_68_21 | -
PROR | L-Proline ⇌ D-Proline + H+ | cytosol | - | - | -
Arginine racemase | L-Arginine ⇌ D-Arginine | cytosol | - | k141_1091_29 | -
Arginine succinyltransferase | L-Arginine + Succinyl-CoA → CoA + H+ + N2-Succinyl-L-arginine | cytosol | 2.3.1.109 | k141_2916_133 | -
Succinylarginine dihydrolase | 2 H2O + 2 H+ + N2-Succinyl-L-arginine → CO2 + 2 Ammonium + N2-Succinyl-L-ornithine | cytosol | 3.5.3.23 | k141_2916_131 | -
Adenosylmethionine decarboxylase | S-Adenosyl-L-methionine + H+ → S-Adenosylmethioninamine + CO2 | cytosol | 4.1.1.50 | k141_1346_236 | -
Aminopeptidase (pro-gly) | H2O + L-Prolinylglycine → Glycine + L-Proline | cytosol | - | k141_1850_66 or k141_3568_20 or k141_532_128 or k141_922_32 | -
Arginine decarboxylase | L-Arginine + H+ → Agmatine + CO2 | periplasm | 4.1.1.19 | k141_621_20 | -
Carbamoyl-phosphate synthase (glutamine-hydrolysing) | 2 ATP + L-Glutamine + H2O + Bicarbonate → 2 ADP + Carbamoyl phosphate + L-Glutamate + 2 H+ + Phosphate | cytosol | 6.3.5.5 | k141_1346_149 or k141_1346_150 or k141_532_115 or (k141_1346_149 and k141_1346_150) | -
Oxoarginine decarboxylase | 2-Oxoarginine + H+ → CO2 + 4-Guanidinobutanal | cytosol | 4.1.1.75 | - | -
4 Guanidinobutanoate | 4-Guanidinobutanal + H2O + NAD+ → 4 Guanidinobutanoate + 2 H+ + NADH | cytosol | 1.2.1.54 | k141_271_56 | -
4-Guanidinobutanoate amidinohydrolase | 4 Guanidinobutanoate + H2O → 4-Aminobutanoate + Urea | cytosol | 3.5.3.7 | k141_621_22 | -
L hydroxyproline reductase  NAD | L 1 Pyrroline 3 hydroxy 5 carboxylate + 2 H+ + NADH → Trans 4 Hydroxy L proline + NAD+ | cytosol | 1.5.1.12, 1.5.1.2 | k141_68_21 | -
L hydroxyproline reductase  NADP | L 1 Pyrroline 3 hydroxy 5 carboxylate + 2 H+ + NADPH ⇌ Trans 4 Hydroxy L proline + NADP+ | cytosol | 1.5.1.12, 1.5.1.2 | k141_68_21 | -
Trans-4-Hydroxy-L-proline:NAD+ 5-oxidoreductase Arginine and proline metabolism EC:1.5.1.2 | Trans 4 Hydroxy L proline + NAD+ ⇌ L 1 Pyrroline 3 hydroxy 5 carboxylate + 2 H+ + NADH | cytosol | 1.5.1.12, 1.5.1.2 | k141_3169_140 | -
L-1-pyrroline-3-hydroxy-5-carboxylate dehydrogenase | L 1 Pyrroline 3 hydroxy 5 carboxylate + 2 H2O + NAD+ → L erythro 4 Hydroxyglutamate + H+ + NADH | cytosol | 1.2.1.88, 1.5.1.12 | k141_3169_140 | -
PY5CCR | L 1 Pyrroline 3 hydroxy 5 carboxylate + NADH + 2 H+ → Trans 4 Hydroxy L proline + NAD+ | cytosol | - | k141_68_21 | -
PY5CCR2 | L 1 Pyrroline 3 hydroxy 5 carboxylate + NADPH + 2 H+ → Trans 4 Hydroxy L proline + NADP+ | cytosol | - | k141_68_21 | -
PY5CDHE | L 1 Pyrroline 3 hydroxy 5 carboxylate + 2 H2O + NADP+ → L erythro 4 Hydroxyglutamate + H+ + NADPH | cytosol | - | k141_3169_140 | -

Genes: k141_271_58, k141_2916_134, k141_696_24, k141_271_56, k141_2916_132, k141_2949_7, k141_3201_57, k141_415_36, k141_1997_97, k141_3145_50, k141_415_40, k141_1997_95, k141_271_92, k141_135_2, k141_1835_23, k141_2143_5, k141_1346_236, k141_621_22, k141_1997_96, k141_1850_66, k141_3568_20, k141_532_128, k141_922_32, k141_2198_4, k141_2804_2, k141_621_20, k141_532_120, k141_1091_29, k141_1997_98, k141_2143_99, k141_2916_133, k141_1346_149, k141_1346_150, k141_532_115, k141_1091_30, k141_1169_1, k141_1315_44, k141_152_43, k141_1850_70, k141_2916_3, k141_415_31, k141_922_26, k141_2769_1, k141_922_27, k141_232_76, k141_68_21, k141_3169_140, k141_108_25, k141_532_118, k141_532_122, k141_1315_115, k141_3145_29, k141_581_11, k141_2916_131, k141_2916_130, k141_1346_237, k141_2988_1, k141_2030_1, k141_2143_55, k141_2903_31, k141_696_25, k141_896_58